PlantCoreMetabolism v1.3.0 (ljs1002/Cannell-et-al-Marchantia-carbon-conversion-efficiency): TCA cycle variation III (eukaryotic)
Organism: an organism or community that the file does not name
17 reactions.

reaction | equation | compartment | EC | gene rule | PMID
FUMHYDR-RXN:Fumarate hydratase | H2O + Fumarate <=> L-Malate | cytoplasm | 4.2.1.2 | - | -
MALATE-DEH-RXN:Malate dehydrogenase | L-Malate + NAD <=> NADH + OXALACETIC_ACID + H+ | cytoplasm | 1.1.1.37 | - | -
ACONITATEDEHYDR-RXN:Aconitate hydratase | Citrate <=> CIS-ACONITATE + H2O | cytoplasm | 4.2.1.3 | - | -
ACONITATEHYDR-RXN:NIL | CIS-ACONITATE + H2O <=> THREO-DS-ISO-CITRATE | cytoplasm | 4.2.1.3 | - | -
MALATE-DEH-RXN:Malate dehydrogenase | L-Malate + NAD <=> H+ + OXALACETIC_ACID + NADH | plastid | 1.1.1.37 | - | -
MALATE-DEH-RXN:Malate dehydrogenase | L-Malate + NAD <=> H+ + NADH + OXALACETIC_ACID | peroxisome | 1.1.1.37 | - | -
CITSYN-RXN:Citrate (si)-synthase | OXALACETIC_ACID + H2O + ACETYL-COA => Citrate + CO-A + H+ | peroxisome | 2.3.3.1 | - | -
FUMHYDR-RXN:Fumarate hydratase | H2O + Fumarate <=> L-Malate | mitochondrion | 4.2.1.2 | - | -
MALATE-DEH-RXN:Malate dehydrogenase | L-Malate + NAD <=> NADH + OXALACETIC_ACID + H+ | mitochondrion | 1.1.1.37 | - | -
CITSYN-RXN:Citrate (si)-synthase | H2O + OXALACETIC_ACID + ACETYL-COA => CO-A + Citrate + H+ | mitochondrion | 2.3.3.1 | - | -
ACONITATEDEHYDR-RXN:Aconitate hydratase | Citrate <=> H2O + CIS-ACONITATE | mitochondrion | 4.2.1.3 | - | -
ACONITATEHYDR-RXN:NIL | H2O + CIS-ACONITATE <=> THREO-DS-ISO-CITRATE | mitochondrion | 4.2.1.3 | - | -
ISOCITRATE-DEHYDROGENASE-NAD+-RXN:Isocitrate dehydrogenase (NAD+) | NAD + THREO-DS-ISO-CITRATE => 2-KETOGLUTARATE + CARBON-DIOXIDE + NADH | mitochondrion | 1.1.1.41 | - | -
2OXOGLUTARATEDEH-RXN:NIL | CO-A + 2-KETOGLUTARATE + NAD => SUC-COA + NADH + CARBON-DIOXIDE | mitochondrion | - | - | -
SUCCCOASYN-RXN:Succinate--CoA ligase (ADP-forming) | 0.2 aADP + Pi + SUC-COA + 0.8 ADP => 0.1 H+ + Succinate + 0.9 ATP + CO-A + 0.1 aATP | mitochondrion | 6.2.1.5 | - | -
SUCCINATE-DEHYDROGENASE-UBIQUINONE-RXN:Succinate dehydrogenase (ubiquinone) | UBIQUINONE [mitochondrion innermembrane interacting with cristal space] + Succinate [mitochondrion] => Fumarate [mitochondrion] + UBIQUINOL [mitochondrion innermembrane interacting with cristal space] | several | 1.3.5.1 | - | -
SUCCINATE-DEHYDROGENASE-UBIQUINONE-RXN:Succinate dehydrogenase (ubiquinone) | Succinate [mitochondrion] + UBIQUINONE [mitochondrion innermembrane interacting with inter membrane space] => UBIQUINOL [mitochondrion innermembrane interacting with inter membrane space] + Fumarate [mitochondrion] | several | 1.3.5.1 | - | -